One subsystem of AGORA2 Klebsiella pneumoniae UHKPC22, a genome-scale metabolic model of Klebsiella pneumoniae UHKPC22, version 2.01: 12 reactions and 26 genes.
Reactions are grouped by the subsystem they have in other AGORA2 strains.

1. S-Alkyl-L-cysteine S-oxide alkyl-sulfenate-lyase
   S-Alkyl-L-cysteine S-oxide ⇌ 2-aminoacrylic acid + Alkyl sulfenate  (cytoplasm)
   Genes: WP_004149836.1 or WP_004150915.1 or HK38_RS15300 or WP_002882943.1

2. thiol-containing-reductant:hydroperoxide oxidoreductase
   2 Aryl thiol + Hydroperoxide ⇌ H2O + alcohol + Oxidized thiol-containing reductant (R-S-S-R)  (cytoplasm)
   Genes: WP_002913805.1 or WP_002890386.1 or WP_002906030.1

3. 2-mercaptoethanesulfonate,acetoacetate:NADP+ oxidoreductase
   Acetoacetate + Coenzyme M + NADP+ ⇌ CO2 + NADPH + 2-(2-Oxopropylthio)ethanesulfonate  (cytoplasm)
   Genes: WP_002898019.1

4. S-Methyl-3-phospho-1-thio-D-glycerate phosphohydrolase
   H2O + S-Methyl-3-phospho-1-thio-D-glycerate ⇌ H+ + S-Methyl-1-thio-D-glycerate + phosphate  (cytoplasm)
   Genes: WP_002920257.1 or HK38_RS22265

5. Sulfate adenyltransferase, EC 2.7.7.4
   ATP + GTP + H2O + sulfate → 5-adenylyl sulfate(2-) + GDP + phosphate + Diphosphate  (cytoplasm)
   Genes: (HK38_RS07240 or WP_002915160.1) and HK38_RS07245

6. Taurine dioxygenase, EC 1.14.11.17
   2-Oxoglutarate + O2 + Taurine → Aminoacetaldehyde + CO2 + H+ + Sulfite + Succinate  (cytoplasm)
   Genes: HK38_RS10330

7. sulfite reductase (NADPH2), EC 1.8.1.2
   5 H+ + 3 NADPH + Sulfite → 3 H2O + Hydrogen sulfide + 3 NADP+  (cytoplasm)
   Genes: 1284820.3.4042_14.peg or 1284820.3.4043_15.peg

8. Thiosulfate thiol sulfurtransferase
   2 Reduced glutathione + thiosulfate(2-) ⇌ Oxidized glutathione + Hydrogen sulfide + Sulfite  (cytoplasm)
   Genes: WP_002908867.1

9. Thiosulfate Sulfurtransferase, EC 2.8.1.1
   hydrogen cyanide + thiosulfate(2-) ⇌ H+ + Sulfite + thiocyanate  (cytoplasm)
   Genes: HK38_RS22445

10. FMN-dependent monooxygenase taurine
   Reduced FMN + O2 + Taurine → Aminoacetaldehyde + FMN + H2O + H+ + Sulfite  (cytoplasm)
   Genes: HK38_RS18430 or WP_002898293.1 or WP_004151832.1 or WP_002915347.1 or HK38_RS20315 or HK38_RS19705

11. AMP,sulfite:thioredoxin-disulfide oxidoreductase(adenosine-5-phosphosulfate-forming), EC 1.8.4.10
   H2O + Phosphoadenosine phosphosulfate + Reduced thioredoxin → AMP + 2 H+ + phosphate + Sulfite + Oxidized thioredoxin  (cytoplasm)
   Genes: HK38_RS07225 and unknown gene

12. Thioredoxin reductase (EC 1.8.1.9)
   H+ + NADPH + Oxidized thioredoxin ⇌ NADP+ + Reduced thioredoxin  (cytoplasm)
   Genes: HK38_RS21145

Subsystem: Sulfur metabolism